Model Exported from COBRA Toolbox (hongzhonglu/yeast_GEM_multi_omics_analysis): Butanoate metabolism
Organism: Saccharomyces cerevisiae S288C
4 reactions and 5 genes.

1. (R,R)-butanediol dehydrogenase
   (R,R)-2,3-butanediol + NAD ⇌ (R)-acetoin + H+ + NADH  (cytoplasm)
   Genes: BDH1 [YAL060W]

2. acetaldehyde condensation
   2 acetaldehyde → (R)-acetoin  (cytoplasm)
   Genes: PDC6 [YGR087C] or PDC1 [YLR044C] or PDC5 [YLR134W]

3. Acetoacetate:CoA ligase (AMP-forming)
   ATP + coenzyme A + acetoacetate → acetoacetyl-CoA + AMP + diphosphate  (cytoplasm)

4. meso-2,3-butanediol dehydrogenase
   NAD + meso-2,3-butanediol ⇌ H+ + NADH + acetoin  (cytoplasm)
   Genes: BDH2 [YAL061W] or BDH1 [YAL060W]
   Note: New rxns from databases curation (PR #304)